Cardiolipin Biosynthesis CL(22:6(4Z,7Z,10Z,13Z,16Z,19Z)/18:0/22:6(4Z,7Z,10Z,13Z,16Z,19Z)/16:1(9Z)) (SMP0095644, PW096665)

Organism: Rattus norvegicus
Category: Metabolic

Description
Cardiolipin (CL) is an important component of the inner mitochondrial membrane where it constitutes about 20% of the total lipid composition. It is essential for the optimal function of numerous enzymes that are involved in mitochondrial energy metabolism (Wikipedia). Cardiolipin biosynthesis occurs mainly in the mitochondria, but there also exists an alternative synthesis route for CDP-diacylglycerol that takes place in the endoplasmic reticulum. This second route may supplement this pathway. All membrane-localized enzymes are coloured dark green in the image. First, dihydroxyacetone phosphate (or glycerone phosphate) from glycolysis is used by the cytosolic enzyme glycerol-3-phosphate dehydrogenase [NAD(+)] to synthesize sn-glycerol 3-phosphate. Second, the mitochondrial outer membrane enzyme glycerol-3-phosphate acyltransferase esterifies an acyl-group to the sn-1 position of sn-glycerol 3-phosphate to form 1-acyl-sn-glycerol 3-phosphate (lysophosphatidic acid or LPA). Third, the enzyme 1-acyl-sn-glycerol-3-phosphate acyltransferase converts LPA into phosphatidic acid (PA or 1,2-diacyl-sn-glycerol 3-phosphate) by esterifying an acyl-group to the sn-2 position of the glycerol backbone. PA is then transferred to the inner mitochondrial membrane to continue cardiolipin synthesis. Fourth, magnesium-dependent phosphatidate cytidylyltransferase catalyzes the conversion of PA into CDP-diacylglycerol. Fifth, CDP-diacylglycerol--glycerol-3-phosphate 3-phosphatidyltransferase synthesizes phosphatidylglycerophosphate (PGP). Sixth, phosphatidylglycerophosphatase and protein-tyrosine phosphatase dephosphorylates PGP to form phosphatidylglycerol (PG). Last, cardiolipin synthase catalyzes the synthesis of cardiolipin by transferring a phosphatidyl group from a second CDP-diacylglycerol to PG. It requires a divalent metal cation cofactor.

Proteins
Phosphatidate cytidylyltransferase (Cds2, G3V8W2); Phosphatidylglycerophosphatase and protein-tyrosine phosphatase 1 (Ptpmt1, G3V7B6); CDP-diacylglycerol--glycerol-3-phosphate 3-phosphatidyltransferase (Pgs1, D4A5W8); Cardiolipin synthase (CMP-forming) (Crls1, Q5U2V5); Glycerol-3-phosphate dehydrogenase [NAD(+)] (Gpd1l, D3ZAP9); Glycerol-3-phosphate acyltransferase 2, mitochondrial (Gpat2, D3ZI76); 1-acylglycerol-3-phosphate O-acyltransferase 1

Metabolites
CDP-DG(22:6(4Z,7Z,10Z,13Z,16Z,19Z)/16:1(9Z)); CDP-DG(22:6(4Z,7Z,10Z,13Z,16Z,19Z)/18:0); CL(22:6(4Z,7Z,10Z,13Z,16Z,19Z)/18:0/22:6(4Z,7Z,10Z,13Z,16Z,19Z)/16:1(9Z)); Coenzyme A; Cytidine monophosphate; Cytidine triphosphate; Dihydroxyacetone phosphate; Docosahexaenoyl-CoA; Glycerol 3-phosphate; Hydrogen Ion; LPA(22:6(4Z,7Z,10Z,13Z,16Z,19Z)/0:0); NAD; NADH; PA(22:6(4Z,7Z,10Z,13Z,16Z,19Z)/18:0); PG(22:6(4Z,7Z,10Z,13Z,16Z,19Z)/18:0); PGP(22:6(4Z,7Z,10Z,13Z,16Z,19Z)/18:0); Phosphate; Pyrophosphate; Stearoyl-CoA; Water

Reactions
1. NADH + Dihydroxyacetone phosphate + Hydrogen Ion => NAD + Glycerol 3-phosphate; enzyme: Glycerol-3-phosphate dehydrogenase [NAD(+)], cytoplasmic (Gpd1l)
2. Docosahexaenoyl-CoA + Glycerol 3-phosphate => Coenzyme A + LPA(22:6(4Z,7Z,10Z,13Z,16Z,19Z)/0:0); enzyme: Glycerol-3-phosphate acyltransferase 2, mitochondrial (Gpat2)
3. Stearoyl-CoA + LPA(22:6(4Z,7Z,10Z,13Z,16Z,19Z)/0:0) => Coenzyme A + PA(22:6(4Z,7Z,10Z,13Z,16Z,19Z)/18:0); enzyme: 1-acylglycerol-3-phosphate O-acyltransferase 1
4. Transport: PA(22:6(4Z,7Z,10Z,13Z,16Z,19Z)/18:0) [Mitochondrial Outer Membrane] => PA(22:6(4Z,7Z,10Z,13Z,16Z,19Z)/18:0) [Mitochondrial Inner Membrane]
5. Cytidine triphosphate + PA(22:6(4Z,7Z,10Z,13Z,16Z,19Z)/18:0) => Pyrophosphate + CDP-DG(22:6(4Z,7Z,10Z,13Z,16Z,19Z)/18:0); enzyme: Phosphatidate cytidylyltransferase (Cds2); EC 2.7.7.41
6. Glycerol 3-phosphate + CDP-DG(22:6(4Z,7Z,10Z,13Z,16Z,19Z)/18:0) => Cytidine monophosphate + PGP(22:6(4Z,7Z,10Z,13Z,16Z,19Z)/18:0); enzyme: CDP-diacylglycerol--glycerol-3-phosphate 3-phosphatidyltransferase (Pgs1); EC 2.7.8.5
7. Water + PGP(22:6(4Z,7Z,10Z,13Z,16Z,19Z)/18:0) => PG(22:6(4Z,7Z,10Z,13Z,16Z,19Z)/18:0) + Phosphate; enzyme: Phosphatidylglycerophosphatase and protein-tyrosine phosphatase 1 (Ptpmt1)
8. PG(22:6(4Z,7Z,10Z,13Z,16Z,19Z)/18:0) + CDP-DG(22:6(4Z,7Z,10Z,13Z,16Z,19Z)/16:1(9Z)) => Cytidine monophosphate + CL(22:6(4Z,7Z,10Z,13Z,16Z,19Z)/18:0/22:6(4Z,7Z,10Z,13Z,16Z,19Z)/16:1(9Z)); enzyme: Cardiolipin synthase (CMP-forming) (Crls1)

Linked pathways
Glycolysis via Dihydroxyacetone phosphate